One subsystem of Lactobacillus gasseri ATCC 33323 (idlip/cg-pipeline), a genome-scale metabolic model of Lactobacillus gasseri ATCC 33323 = JCM 1131: 65 reactions and 25 genes.

1. 2,3-Cyclic UMP 3-nucleotidohydrolase, EC 3.1.4.16
   2,3-cyclic UMP(1-) + Water -> 3-UMP(2-) + proton  (cytoplasm)
   Genes: 324831.17.peg.867

2. 2,3-Cyclic CMP 3-nucleotidohydrolase, EC 3.1.4.16
   2,3-Cyclic CMP + Water -> 3-cmp + proton  (cytoplasm)
   Genes: 324831.17.peg.867

3. 2,3-Cyclic AMP 3-nucleotidohydrolase, EC 3.1.4.16
   2,3-Cyclic AMP + Water -> 3-AMP(2-) + proton  (cytoplasm)
   Genes: 324831.17.peg.867

4. 2,3-Cyclic GMP 3-nucleotidohydrolase, EC 3.1.4.16
   2,3-Cyclic GMP + Water -> 3-GMP + proton  (cytoplasm)
   Genes: 324831.17.peg.867

5. Adenylate Kinase, EC 2.7.4.3
   AMP + ATP <-> 2 ADP  (cytoplasm)
   Genes: 324831.17.peg.304
   KEGG R00127

6. adenylate kinase (Inorganic triphosphate), EC 2.7.4.3
   AMP + triphosphate(5-) <-> ADP + Diphosphate  (cytoplasm)
   Genes: 324831.17.peg.304

7. Adentylate Kinase (GTP), EC 2.7.4.10, 2.7.4.4
   AMP + GTP <-> ADP + GDP  (cytoplasm)
   Genes: 324831.17.peg.304

8. ADPribose Diphosphatase, EC 3.6.1.13
   ADPribose + Water -> AMP + 2 proton + alpha-D-Ribose 5-phosphate  (cytoplasm)
   Genes: 324831.17.peg.1190

9. 3, 5-Bisphosphate Nucleotidase, EC 3.1.3.7, 3.1.3.97
   Water + adenosine 3,5-bismonophosphate(4-) -> AMP + hydrogenphosphate  (cytoplasm)
   KEGG R00188

10. ATPcytidine 5-Phosphotransferase, EC 2.7.1.213, 2.7.1.48
   ATP + Cytidine -> ADP + CMP + proton  (cytoplasm)
   Genes: 324831.17.peg.529
   KEGG R00513

11. cytidine kinase (GTP), EC 2.7.1.213, 2.7.1.48
   Cytidine + GTP -> CMP + GDP + proton  (cytoplasm)
   Genes: 324831.17.peg.529
   KEGG R00517

12. Cytidylate Kinase (CMP), EC 2.7.4.14, 2.7.4.25
   ATP + CMP <-> ADP + CDP  (cytoplasm)
   Genes: 324831.17.peg.880
   KEGG R00512

13. adenylate kinase (CTP)
   AMP + CTP <-> ADP + CDP  (cytoplasm)
   Genes: 324831.17.peg.304

14. Nucleoside-Diphosphate Kinase (ATP:CDP), EC 2.7.4.6
   ATP + CDP <-> ADP + CTP  (cytoplasm)
   KEGG R00570

15. ribonucleoside-triphosphate reductase (CTP), EC 1.17.4.2
   CTP + Reduced thioredoxin -> dCTP + Water + Oxidized thioredoxin  (cytoplasm)
   Genes: 324831.17.peg.138
   KEGG R02022

16. adenylate kinase (dCTP)
   AMP + dCTP <-> ADP + dCDP  (cytoplasm)
   Genes: 324831.17.peg.304

17. Cytidylate Kinase (dCMP), EC 2.7.4.13, 2.7.4.14, 2.7.4.25
   ATP + dCMP <-> ADP + dCDP  (cytoplasm)
   Genes: 324831.17.peg.880
   KEGG R01665

18. Nucleoside-Diphosphate Kinase (ATP:dCDP), EC 2.7.4.6
   ATP + dCDP <-> ADP + dCTP  (cytoplasm)
   KEGG R02326

19. Ribonucleoside-Diphosphate Reductase (CDP), EC 1.17.4.1
   CDP + Reduced thioredoxin -> dCDP + Water + Oxidized thioredoxin  (cytoplasm)
   Genes: 324831.17.peg.1649 and 324831.17.peg.1650
   KEGG R02024

20. Deoxyuridine Kinase (ATP:Deoxyuridine), EC 2.7.1.145, 2.7.1.21
   ATP + Deoxyuridine -> ADP + dUMP + proton  (cytoplasm)
   Genes: 324831.17.peg.1244
   KEGG R02099

21. Thymidylate Synthase, EC 2.1.1.45
   dUMP + 5,10-Methylenetetrahydrofolate -> 7,8-Dihydrofolate + dTMP  (cytoplasm)
   Genes: 324831.17.peg.820
   KEGG R02101

22. DTMP Kinase, EC 2.7.4.12, 2.7.4.13, 2.7.4.9
   ATP + dTMP -> ADP + dTDP  (cytoplasm)
   Genes: 324831.17.peg.364
   KEGG R02094

23. adenylate kinase (dTTP)
   AMP + dTTP <-> ADP + dTDP  (cytoplasm)
   Genes: 324831.17.peg.304

24. Nucleoside-Diphosphate Kinase (ATP:dTDP), EC 2.7.4.6
   ATP + dTDP <-> ADP + dTTP  (cytoplasm)
   KEGG R02093

25. ATP:dUMP Phosphotransferase, EC 3.2.1.18
   ATP + dUMP <-> ADP + dUDP  (cytoplasm)
   Genes: 324831.17.peg.793

26. adenylate kinase (dUTP)
   AMP + dUTP <-> ADP + dUDP  (cytoplasm)
   Genes: 324831.17.peg.304

27. Nucleoside-Diphosphate Kinase (ATP:dUDP), EC 2.7.4.6
   ATP + dUDP <-> ADP + dUTP  (cytoplasm)
   KEGG R02331

28. Inosine hydrolase, EC 3.2.2.8
   Water + Inosine -> Hypoxanthine + D-ribose  (cytoplasm)
   Genes: 324831.17.peg.859 or 324831.17.peg.550

29. Nucleoside-Diphosphate Kinase (ATP:GDP), EC 2.7.4.6
   ATP + GDP <-> ADP + GTP  (cytoplasm)
   KEGG R00330

30. Nucleoside-Diphosphate Kinase (ATP:UDP), EC 2.7.4.6
   ATP + UDP <-> ADP + UTP  (cytoplasm)
   KEGG R00156

31. CTP Synthase (NH3), EC 6.3.4.2
   ATP + Ammonium + UTP -> ADP + CTP + 2 proton + hydrogenphosphate  (cytoplasm)
   Genes: 324831.17.peg.223
   KEGG R00571

32. UTPcytidine 5-phosphotransferase, EC 2.7.1.48
   Cytidine + UTP -> CMP + proton + UDP  (cytoplasm)
   Genes: 324831.17.peg.529

33. ribonucleoside-triphosphate reductase (UTP), EC 1.17.4.2
   Reduced thioredoxin + UTP -> dUTP + Water + Oxidized thioredoxin  (cytoplasm)
   Genes: 324831.17.peg.138
   KEGG R02023

34. Uridine triphosphate:AMP phosphotransferase, EC 2.7.4.10
   AMP + UTP <-> ADP + UDP  (cytoplasm)
   Genes: 324831.17.peg.304

35. 5-Nucleotidase (AMP), EC 3.1.3.5
   AMP + Water -> Adenosine + hydrogenphosphate  (cytoplasm)
   Genes: 324831.17.peg.1062
   KEGG R00183

36. Ribonucleoside-Diphosphate Reductase (ADP), EC 1.17.4.1
   ADP + Reduced thioredoxin -> dADP + Water + Oxidized thioredoxin  (cytoplasm)
   Genes: 324831.17.peg.1649 and 324831.17.peg.1650
   KEGG R02017

37. adenylate kinase (dATP)
   AMP + dATP <-> ADP + dADP  (cytoplasm)
   Genes: 324831.17.peg.304

38. guanylate kinase (GMPdATP), EC 2.7.4.8
   dATP + GMP <-> dADP + GDP  (cytoplasm)
   Genes: 324831.17.peg.748 or 324831.17.peg.1645

39. Nucleoside-Diphosphate Kinase (ATP:dADP), EC 2.7.4.6
   ATP + dADP <-> ADP + dATP  (cytoplasm)
   KEGG R01137

40. ATP:AMP Phosphotransferase Ec:2.7.4.11
   ATP + dAMP(2-) <-> ADP + dADP  (cytoplasm)
   Genes: 324831.17.peg.304

41. Ribonucleoside-Diphosphate Reductase (GDP), EC 1.17.4.1
   GDP + Reduced thioredoxin -> dGDP + Water + Oxidized thioredoxin  (cytoplasm)
   Genes: 324831.17.peg.1649 and 324831.17.peg.1650
   KEGG R02019

42. adenylate kinase (dGTP)
   AMP + dGTP <-> ADP + dGDP  (cytoplasm)
   Genes: 324831.17.peg.304

43. Deoxyguanylate Kinase (dGMP:ATP), EC 2.7.4.12, 2.7.4.13, 2.7.4.8
   ATP + dGMP <-> ADP + dGDP  (cytoplasm)
   Genes: 324831.17.peg.748 or 324831.17.peg.1645
   KEGG R02090

44. Nucleoside-Diphosphate Kinase (ATP:dGDP), EC 2.7.4.6
   ATP + dGDP <-> ADP + dGTP  (cytoplasm)
   KEGG R01857

45. Ribonucleoside-Diphosphate Reductase (UDP), EC 1.17.4.1
   Reduced thioredoxin + UDP -> dUDP + Water + Oxidized thioredoxin  (cytoplasm)
   Genes: 324831.17.peg.1649 and 324831.17.peg.1650
   KEGG R02018

46. ribonucleoside-triphosphate reductase (ATP), EC 1.17.4.2
   ATP + Reduced thioredoxin -> dATP + Water + Oxidized thioredoxin  (cytoplasm)
   Genes: 324831.17.peg.138
   KEGG R02014

47. ribonucleoside-triphosphate reductase (GTP), EC 1.17.4.2
   GTP + Reduced thioredoxin -> dGTP + Water + Oxidized thioredoxin  (cytoplasm)
   Genes: 324831.17.peg.138
   KEGG R02020

48. Thymidine Kinase (ATP:Thymidine), EC 2.7.1.145, 2.7.1.21
   ATP + Thymidine -> ADP + dTMP + proton  (cytoplasm)
   Genes: 324831.17.peg.1244
   KEGG R01567

49. UMP Kinase, EC 2.7.4.14, 2.7.4.22, 2.7.4.4
   ATP + UMP <-> ADP + UDP  (cytoplasm)
   Genes: 324831.17.peg.793
   KEGG R00158

50. Adenylosuccinate Synthase, EC 6.3.4.4
   L-aspartate(1-) + GTP + IMP -> N6-(1,2-Dicarboxyethyl)-AMP + GDP + 2 proton + hydrogenphosphate  (cytoplasm)
   Genes: 324831.17.peg.382
   KEGG R01135

51. ITPcytidine 5-phosphotransferase, EC 2.7.4.14
   Cytidine + ITP(3-) -> CMP + proton + IDP(3-)  (cytoplasm)
   Genes: 324831.17.peg.880

52. Nucleoside-Diphosphate Kinase (ATP:IDP), EC 2.7.4.6
   ATP + IDP(3-) <-> ADP + ITP(3-)  (cytoplasm)
   KEGG R00722

53. Deoxyadenosine Deaminase, EC 3.5.4.4
   2-deoxyadenosine + Water + proton -> Deoxyinosine + Ammonium  (cytoplasm)
   Genes: 324831.17.peg.1399
   KEGG R02556

54. Deoxyadenosine Kinase, EC 2.7.1.145, 2.7.1.74, 2.7.1.76
   ATP + 2-deoxyadenosine -> ADP + dAMP(2-) + proton  (cytoplasm)
   Genes: (324831.17.peg.1803 or 324831.17.peg.1804) and (324831.17.peg.1803 or 324831.17.peg.1804)
   KEGG R02089

55. 5-Nucleotidase (dAMP), EC 3.1.3.5, 3.1.3.89
   dAMP(2-) + Water -> 2-deoxyadenosine + hydrogenphosphate  (cytoplasm)
   Genes: 324831.17.peg.1062
   KEGG R02088

56. Guanylate Kinase (GMP:ATP), EC 2.7.4.8
   ATP + GMP <-> ADP + GDP  (cytoplasm)
   Genes: 324831.17.peg.748 or 324831.17.peg.1645
   KEGG R00332

57. GMP Reductase, EC 1.7.1.7
   GMP + 2 proton + Nicotinamide adenine dinucleotide phosphate - reduced -> IMP + Nicotinamide adenine dinucleotide phosphate + Ammonium  (cytoplasm)
   Genes: 324831.17.peg.381
   KEGG R01134

58. IMP Dehydrogenase, EC 1.1.1.205
   Water + IMP + Nicotinamide adenine dinucleotide -> proton + Nicotinamide adenine dinucleotide - reduced + Xanthosine 5-phosphate  (cytoplasm)
   Genes: 324831.17.peg.40
   KEGG R01130

59. GMP Synthase, EC 6.3.5.2
   ATP + L-glutamine + Water + Xanthosine 5-phosphate -> AMP + L-glutamate(1-) + GMP + 2 proton + Diphosphate  (cytoplasm)
   Genes: 324831.17.peg.228
   KEGG R01231

60. 5-Nucleotidase (GMP), EC 3.1.3.5
   GMP + Water -> Guanosine + hydrogenphosphate  (cytoplasm)
   Genes: 324831.17.peg.1062
   KEGG R01227

61. Guanosine ribohydrolase, EC 3.2.2.1
   Guanosine + Water -> Guanine + D-ribose  (cytoplasm)
   Genes: 324831.17.peg.859 or 324831.17.peg.550

62. 5-Nucleotidase (XMP), EC 3.1.3.5
   Water + Xanthosine 5-phosphate -> hydrogenphosphate + xanthosine  (cytoplasm)
   Genes: 324831.17.peg.1062
   KEGG R02719

63. Xanthosine hydrolase, EC 3.2.2.8
   Water + xanthosine -> D-ribose + Xanthine  (cytoplasm)
   Genes: 324831.17.peg.859 or 324831.17.peg.550

64. 5-Nucleotidase (dGMP), EC 3.1.3.5, 3.1.3.89
   dGMP + Water -> Deoxyguanosine + hydrogenphosphate  (cytoplasm)
   Genes: 324831.17.peg.1062
   KEGG R01968

65. ATP:Deoxyguanosine 5-Phosphotransferase, EC 2.7.1.113
   ATP + Deoxyguanosine -> ADP + dGMP + proton  (cytoplasm)
   Genes: (324831.17.peg.1803 or 324831.17.peg.1804) and (324831.17.peg.1803 or 324831.17.peg.1804)

Genes: 324831.17.peg.867, 324831.17.peg.304, 324831.17.peg.1190, 324831.17.peg.382, 324831.17.peg.223, 324831.17.peg.529, 324831.17.peg.880, 324831.17.peg.1399, 324831.17.peg.1803, 324831.17.peg.1804, 324831.17.peg.748, 324831.17.peg.1645, 324831.17.peg.364, 324831.17.peg.1244, 324831.17.peg.381, 324831.17.peg.228, 324831.17.peg.859, 324831.17.peg.550, 324831.17.peg.40, 324831.17.peg.1062, 324831.17.peg.1649, 324831.17.peg.1650, 324831.17.peg.138, 324831.17.peg.820, 324831.17.peg.793

Subsystem: Nucleotide interconversion